One subsystem of Mergem of draft translated to metanetx (mergem v1.1.0) (natJimenez/eukaryo_methods), a genome-scale metabolic model of an organism or community that the file does not name: 4 reactions and 30 genes.
The model file names no subsystems; reactions are grouped by the subsystem or pathway that their identifiers have in BiGG, VMH, KEGG or MetaCyc, so a group may be only a fragment of its pathway.

1. enolase
   2-phospho-D-glycerate <-> phosphoenolpyruvate + H2O  (cytosol)
   Genes: gp_EGW__ZERO____SEVEN____NINE____NINE____SIX______FOUR____SIX______ONE__ or gp_EGW__ONE____THREE____SIX____THREE____FOUR______FOUR____SIX______ONE__ or gp_EGV__NINE____NINE____FIVE____FIVE____ZERO______FOUR____SIX______ONE__ or gp_EGV__NINE____SIX____SEVEN____ONE____ZERO______FOUR____SIX______ONE__ or gp_EGW__ONE____THREE____SIX____THREE____THREE______FOUR____SIX______ONE__ or gp_EGW__ZERO____FIVE____ZERO____FIVE____SIX______FOUR____SIX______ONE__ or gp_EGW__ZERO____ONE____EIGHT____SEVEN____THREE______FOUR____SIX______ONE__ or gp_EGV__NINE____TWO____NINE____SIX____NINE______FOUR____SIX______ONE__ or gp_EGV__NINE____EIGHT____ONE____FIVE____FOUR______FOUR____SIX______ONE__ or gp_EGV__NINE____THREE____ZERO____TWO____THREE______FOUR____SIX______ONE__ or gp_EGV__NINE____TWO____ZERO____TWO____THREE______FOUR____SIX______ONE__ or gp_EGV__NINE____NINE____FIVE____FIVE____ONE______FOUR____SIX______ONE__ or gp_EGW__ONE____THREE____SIX____THREE____TWO______FOUR____SIX______ONE__ or gp_EGV__NINE____SIX____FOUR____FOUR____NINE______FOUR____SIX______ONE__ or gp_EGW__ZERO____ONE____SEVEN____ONE____ZERO______FOUR____SIX______ONE__ or gp_EGW__ONE____FIVE____ZERO____SIX____FIVE______FOUR____SIX______ONE__ or gp_EGV__NINE____EIGHT____FIVE____FOUR____EIGHT______FOUR____SIX______ONE__ or gp_EGV__NINE____THREE____NINE____FOUR____THREE______FOUR____SIX______ONE__

2. phosphoglycerate mutase
   2-phospho-D-glycerate <-> 3-phospho-D-glycerate  (cytosol)
   Genes: gp_EGV__NINE____THREE____FOUR____SEVEN____FOUR______FOUR____SIX______ONE__ or gp_EGW__ZERO____EIGHT____SIX____ONE____NINE______FOUR____SIX______ONE__ or gp_EGV__NINE____NINE____TWO____EIGHT____TWO______FOUR____SIX______ONE__ or gp_EGV__NINE____EIGHT____FOUR____ZERO____FOUR______FOUR____SIX______ONE__ or gp_EGW__ONE____FOUR____ZERO____FIVE____FOUR______FOUR____SIX______ONE__

3. citrate synthase
   H2O + oxaloacetate + acetyl-CoA -> citrate + CoA + H+  (cytosol)
   Genes: gp_EGV__NINE____SIX____SIX____NINE____THREE______FOUR____SIX______ONE__ or gp_EGW__ONE____TWO____FIVE____ZERO____THREE______FOUR____SIX______ONE__

4. isocitrate dehydrogenase
   D-threo-isocitrate + NADP+ <-> 2-oxoglutarate + CO2 + NADPH  (cytosol)
   Genes: gp_EGW__ONE____THREE____FIVE____THREE____SIX______FOUR____SIX______ONE__ or gp_EGV__NINE____FOUR____SEVEN____ONE____FOUR______FOUR____SIX______ONE__ or gp_EGW__ZERO____FIVE____THREE____NINE____SIX______FOUR____SIX______ONE__ or gp_EGW__ONE____FOUR____ZERO____NINE____ONE______FOUR____SIX______ONE__ or gp_EGV__NINE____ONE____TWO____EIGHT____ONE______FOUR____SIX______ONE__

Subsystem: ethylene biosynthesis V (engineered)